One subsystem of carve_LBmedium_Btheta (inestm28/BioinformaticsDissertation2022), a genome-scale metabolic model of an organism or community that the file does not name: 3 reactions and 2 genes.
The model file names no subsystems; reactions are grouped by the subsystem or pathway that their identifiers have in BiGG, VMH, KEGG or MetaCyc, so a group may be only a fragment of its pathway.

1. DACL
   4-aminobenzoate-glutamate + H2O + H+ ⇌ 4-Aminobenzoate + D-Glutamate  (cytosol)

2. Dihydroneopterin aldolase
   Dihydroneopterin → 2 Amino 4 hydroxy 6 hydroxymethyl 7 8 dihydropteridine + Glycolaldehyde  (cytosol)
   Genes: WP_008762823.1

3. PABB, EC 2.6.1.85
   Chorismate + Ammonium → 4-amino-4-deoxychorismate + H2O  (cytosol)
   Genes: WP_008765632.1

Subsystem: Folate biosynthesis